NAD metabolism in Acinetobacter baumannii NIPH 601
Subsystem of AGORA2 Acinetobacter baumannii NIPH 601, a genome-scale metabolic model of Acinetobacter baumannii NIPH 601, version 2.01. It holds 19 reactions and 19 genes.

- L-aspartate + H2O + O2 -> Hydrogen peroxide + Ammonium + Oxaloacetate in the cytosol. L-aspartate oxidase (EC 1.4.3.16), encoded by F918_RS09180.
- L-aspartate + Fumarate -> H+ + Iminoaspartate + Succinate in the cytosol. L-aspartate oxidase (EC 1.4.3.16), no gene assigned.
- Dihydroxyacetone phosphate + Iminoaspartate -> 2 H2O + phosphate + quinolinate(2-) in the cytosol. quinolinate synthase (EC 4.1.99.-), encoded by 1217637.3.2881.peg.
- 2 H+ + 5-Phospho-alpha-D-ribose 1-diphosphate + quinolinate(2-) -> CO2 + Nicotinate D-ribonucleotide + Diphosphate in the cytosol. Nicotinate-Nucleotide Diphosphorylase (Carboxylating) (EC 2.4.2.19), encoded by 1217637.3.3498.peg.
- ATP + H+ + Nicotinate D-ribonucleotide -> Deamino-NAD+ + Diphosphate in the cytosol. Nicotinate-Nucleotide Adenylyltransferase (EC 2.7.7.1, 2.7.7.18), encoded by 1217637.3.867_6.peg.
- ATP + Deamino-NAD+ + Ammonium -> AMP + H+ + NAD+ + Diphosphate in the cytosol. NAD synthase (nh3) (EC 6.3.1.5, 6.3.5.1), encoded by 1217637.3.2687.peg.
- ATP + Deamino-NAD+ + L-glutamine + H2O -> AMP + L-glutamate + H+ + NAD+ + Diphosphate in the cytosol. NAD Synthase (Glutamine-Hydrolysing) (EC 6.3.5.1), encoded by F918_RS17870.
- 5,6-Dimethylbenzimidazole + Nicotinate D-ribonucleotide -> N1-(5-Phospho-alpha-D-ribosyl)-5,6-dimethylbenzimidazole + H+ + Nicotinate in the cytosol. Nicotinate-nucleotide dimethylbenzimidazole phosphoribosyltransferase (EC 2.4.2.21), encoded by F918_RS14015.
- H+ + Nicotinate + 5-Phospho-alpha-D-ribose 1-diphosphate -> Nicotinate D-ribonucleotide + Diphosphate in the cytosol. NAPRTase (EC 2.4.2.11), encoded by F918_RS05250.
- H2O + Nicotinate D-ribonucleotide -> Nicotinate D-ribonucleoside + phosphate in the cytosol. Nicotinate D-Ribonucleotide Phosphohydrolase (EC 3.1.3.-, 3.1.3.5), encoded by F918_RS13490.
- H+ + Nicotinate + alpha-D-Ribose 1-phosphate <-> Nicotinate D-ribonucleoside + phosphate in the cytosol. nucleotide phosphatase (EC 2.4.2.1), encoded by F918_RS05085.
- L-aspartate + O2 -> Hydrogen peroxide + H+ + Iminoaspartate in the cytosol. L-aspartate oxidase (EC 1.4.3.16), encoded by 1217637.3.887.peg.
- ATP + NAD+ -> ADP + H+ + NADP+ in the cytosol. NAD Kinase (EC 2.7.1.23), encoded by F918_RS10385.
- dTTP + NAD+ -> dTDP + H+ + NADP+ in the cytosol. NAD kinase (dTTP) (EC 2.7.1.23), encoded by F918_RS10385.
- phosphate + N-Ribosylnicotinamide <-> H+ + Nicotinamide + alpha-D-Ribose 1-phosphate in the cytosol. Purine-Nucleoside Phosphorylase (EC 2.4.2.-, 2.4.2.1), encoded by F918_RS05085.
- H+ + Nicotinamide + 5-Phospho-alpha-D-ribose 1-diphosphate -> NMN + Diphosphate in the cytosol. Nicotinamide Ribotide (NMN) Synthetase (EC 2.4.2.12), encoded by F918_RS0104140.
- ATP + H+ + NMN -> NAD+ + Diphosphate in the cytosol. nicotinamide-nucleotide adenylyltransferase (EC 2.7.7.1, 2.7.7.18), encoded by F918_RS09085.
- H2O + Nicotinamide -> Nicotinate + Ammonium in the cytosol. nicotinamidase (EC 3.5.1.19), encoded by F918_RS05070.
- NAD+ + NADPH <-> NADH + NADP+ in the cytosol. NAD(P) transhydrogenase (B-specific) (EC 1.6.1.1), encoded by F918_RS10140 or (F918_RS19350 or F918_RS19355) or F918_RS19345.

Genes: F918_RS09180, 1217637.3.887.peg, F918_RS10385, 1217637.3.2687.peg, F918_RS17870, F918_RS05250, F918_RS09085, F918_RS0104140, F918_RS05070, 1217637.3.867_6.peg, F918_RS14015, 1217637.3.3498.peg, F918_RS05085, F918_RS13490, 1217637.3.2881.peg, F918_RS10140, F918_RS19350, F918_RS19355, F918_RS19345